AGORA2 Salmonella enterica subsp enterica serovar Agona str 02 O 05: Pentose and glucuronate interconversions
Organism: Salmonella enterica subsp enterica serovar Agona str 02 O 05
28 reactions and 52 genes.

1. arabinose-5-phosphate isomerase, EC 5.3.1.13
   D-ribulose 5-phosphate(2-) <=> D-Arabinose 5-phosphate  (cytosol)
   Genes: SA02_RS07800 or (SA02_RS30835 or SA02_RS24500)
   MetaNetX MNXR300

2. altronate hydrolase, EC 4.2.1.7
   D-Altronate => 2-Dehydro-3-deoxy-D-gluconate + H2O  (cytosol)
   Genes: SA02_RS15895
   MetaNetX MNXR686

3. 2-dehydro-3-deoxygluconokinase, EC 2.7.1.178, 2.7.1.45
   2-Dehydro-3-deoxy-D-gluconate + ATP => 2-Dehydro-3-deoxy-D-gluconate 6-phosphate + ADP + H+  (cytosol)
   Genes: SA02_RS08515

4. 2-deoxy-D-gluconate 3-dehydrogenase
   2-Dehydro-3-deoxy-D-gluconate + NAD+ <=> 2,5-Diketo-3-deoxy-D-gluconate + H+ + NADH  (cytosol)
   Genes: WP_000602491.1 or SA02_RS24495

5. L-arabinose isomerase, EC 5.3.1.4
   L-arabinose <=> L-Ribulose  (cytosol)
   Genes: (SA02_RS15180 or WP_000151705.1) or (SA02_RS19365 or SA02_RS09040 or SA02_RS19470 or WP_001170625.1 or SA02_RS13175)
   MetaNetX MNXR5440

6. 2-deoxy-D-gluconate 3-dehydrogenase
   2-Deoxy-D-gluconate + NAD+ <=> 3-Dehydro-2-deoxy-D-gluconate + H+ + NADH  (cytosol)
   Genes: SA02_RS24495 or WP_000602491.1

7. D ribose aldose ketose isomerase
   D-ribose <=> D-ribulose  (cytosol)
   Genes: SA02_RS23925
   MetaNetX MNXR71594

8. L-Galactono-1,4-lactone:oxygen 3-oxidoreductase
   L-Galactono-1,4-lactone + O2 <=> L-ascorbate + Hydrogen peroxide + H+  (cytosol)
   Genes: WP_000853982.1

9. D-Gluconate:NAD+ 5-oxidoreductase
   D-gluconate + NAD+ <=> 5-Dehydro-D-gluconate + H+ + NADH  (cytosol)
   Genes: WP_000125688.1 or WP_000998688.1

10. D-Galactono-1,4-lactone hydroxyacylhydrolase
   gamma-D-Galactonolactone + H2O <=> D-Galactonate + H+  (cytosol)
   Genes: WP_000560527.1

11. ATP:D-galacturonate 1-phosphotransferase
   ATP + D-Galacturonate <=> ADP + D-Galacturonate 1-phosphate  (cytosol)
   Genes: WP_000132082.1

12. glucuronate isomerase (D-glucuronate), EC 5.3.1.12
   D-glucuronate <=> D-Fructuronate  (cytosol)
   Genes: SA02_RS27145 or WP_000190182.1
   MetaNetX MNXR2849

13. Mannonate oxidoreductase, EC 1.1.1.57
   D-Mannonate + NAD+ <=> D-Fructuronate + H+ + NADH  (cytosol)
   Genes: (SA02_RS27150 or WP_001181241.1 or SA02_RS24810 or SA02_RS22830) or (WP_000379532.1 or WP_000437132.1)
   MetaNetX MNXR3421

14. glucuronate isomerase (D-galacturonate), EC 5.3.1.12
   D-Galacturonate <=> D-Tagaturonate  (cytosol)
   Genes: SA02_RS27145 or WP_000190182.1
   MetaNetX MNXR84894

15. 3-keto-L-gulonate 6-phosphate decarboxylase, EC 4.1.1.85
   3-keto-L-gulonate-6-phosphate + H+ => CO2 + L-Xylulose 5-phosphate  (cytosol)
   Genes: SA02_RS22205
   MetaNetX MNXR3177

16. L-ribulose-5-phosphate 3-epimerase, EC 5.1.3.22, 5.-.-.-
   L-Ribulose 5-phosphate <=> L-Xylulose 5-phosphate  (cytosol)
   Genes: 1265665.3.3291_37.peg or 1265665.3.4091_38.peg
   MetaNetX MNXR5347

17. lacaldehyde reductase (R-propane-1,2-diol forming), EC 1.1.1.77
   H+ + (R)-lactaldehyde + NADH <=> (R)-propane-1,2-diol + NAD+  (cytosol)
   Genes: WP_000013562.1 or SA02_RS24280 or WP_000009261.1
   MetaNetX MNXR30684

18. Lacaldehyde reductase (R-propane-1,2-diol forming), NADPH, EC 1.1.1.21
   H+ + (R)-lactaldehyde + NADPH <=> (R)-propane-1,2-diol + NADP+  (cytosol)
   Genes: SA02_RS19205
   MetaNetX MNXR15079

19. D-mannonate hydrolyase, EC 4.2.1.8
   D-Mannonate => 2-Dehydro-3-deoxy-D-gluconate + H2O  (cytosol)
   Genes: SA02_RS27155 or WP_000815487.1
   MetaNetX MNXR3617

20. ATP:D-ribulose-5-phosphate 1-phosphotransferase, EC 2.7.1.19
   ATP + D-ribulose 5-phosphate(2-) <=> ADP + H+ + D-Ribulose 1,5-bisphosphate  (cytosol)
   Genes: WP_001274690.1 or SA02_RS26190
   MetaNetX MNXR8268

21. L-ribulose-phosphate 4-epimerase, EC 5.1.3.4
   L-Ribulose 5-phosphate <=> D-xylulose 5-phosphate(2-)  (cytosol)
   Genes: WP_000893168.1 or WP_000888680.1 or SA02_RS15175
   MetaNetX MNXR4588

22. Rhamnulokinase, EC 2.7.1.5
   ATP + L-xylulose <=> ADP + H+ + L-Xylulose 1-phosphate  (cytosol)
   Genes: WP_000143953.1 or SA02_RS13055
   MetaNetX MNXR73818

23. UDP galactose:undecaprenyl-phosphate galactose phosphotransferase
   Undecaprenyl phosphate + UDP-D-galactose(2-) <=> alpha-D-Galactosyl-diphosphoundecaprenol + UMP  (cytosol)
   Genes: SA02_RS19355

24. UDP-glucose 4,6-hydro-lyase (UDP-4-dehydro-6-deoxy-D-glucose-forming)
   UDPglucose <=> H2O + UDP-4-dehydro-6-deoxy-D-glucose  (cytosol)
   Genes: WP_000815487.1 or SA02_RS27155

25. UDPglucoseNAD+ oxidoreductase, EC 1.1.1.22
   H2O + 2 NAD+ + UDPglucose <=> 3 H+ + 2 NADH + UDP-D-glucuronate  (cytosol)
   Genes: SA02_RS19345 or WP_000704825.1
   MetaNetX MNXR70030

26. xylose isomerase, EC 5.3.1.5
   aldehydo-D-xylose <=> D-xylulose  (cytosol)
   Genes: (WP_001149561.1 or SA02_RS08790) or (SA02_RS12570 or WP_000790027.1)
   MetaNetX MNXR93714

27. 3-Dehydro-L-gulonate:NAD+ 2-oxidoreductase, EC 1.1.1.130
   3-dehydro-L-gulonate + NADP+ <=> (4R,5S)-4,5,6-trihydroxy-2,3-dioxohexanoate + H+ + NADPH  (cytosol)
   Genes: SA02_RS08755 or SA02_RS08755
   MetaNetX MNXR5409

28. 2,3 dioxo-L-gulonate reductase, EC 1.1.1.-
   (4R,5S)-4,5,6-trihydroxy-2,3-dioxohexanoate + H+ + NADH => 3-dehydro-L-gulonate + NAD+  (cytosol)
   Genes: SA02_RS08755 or SA02_RS08755
   MetaNetX MNXR1722

Genes: SA02_RS08755, SA02_RS07800, SA02_RS30835, SA02_RS24500, SA02_RS15895, SA02_RS15180, WP_000151705.1, SA02_RS19365, SA02_RS09040, SA02_RS19470, WP_001170625.1, SA02_RS13175, SA02_RS08515, WP_000602491.1, SA02_RS24495, SA02_RS23925, WP_000853982.1, WP_000125688.1, WP_000998688.1, WP_000560527.1, WP_000132082.1, SA02_RS27145, WP_000190182.1, SA02_RS22205, WP_000013562.1, SA02_RS24280, WP_000009261.1, SA02_RS19205, SA02_RS27150, WP_001181241.1, SA02_RS24810, SA02_RS22830, WP_000379532.1, WP_000437132.1, SA02_RS27155, WP_000815487.1, WP_001274690.1, SA02_RS26190, 1265665.3.3291_37.peg, 1265665.3.4091_38.peg, WP_000893168.1, WP_000888680.1, SA02_RS15175, WP_000143953.1, SA02_RS13055, SA02_RS19355, SA02_RS19345, WP_000704825.1, WP_001149561.1, SA02_RS08790, SA02_RS12570, WP_000790027.1